Muricomes_sp000509105_MODEL (pavan-kumar-s/community_modelling): Porphyrin and chlorophyll metabolism
Organism: an organism or community that the file does not name
32 reactions and 25 genes.
The model file names no subsystems; reactions are grouped by the subsystem or pathway that their identifiers have in BiGG, VMH, KEGG or MetaCyc, so a group may be only a fragment of its pathway.

1. Uroporphyrinogen I carboxy-lyase, EC 4.1.1.37
   4 H+ + UroporphyrinogenI -> 4 CO2 + CoproporphyrinogenI  (cytosol)
   Genes: Muricomes_sp000509105.CDS.129

2. ATP:cob(I)yrinic acid-a,c-diamide Cobeta-adenosyltransferase, EC 2.5.1.17
   ATP + H+ + Cob(I)yrinate diamide -> Triphosphate + Adenosyl cobyrinate diamide  (cytosol)
   Genes: Muricomes_sp000509105.CDS.2378 or Muricomes_sp000509105.CDS.1374

3. rxn42230_c0, EC 2.5.1.17
   2 ATP + Reduced-Flavoproteins + 2 Cbi(II) <-> 3 H+ + 2 Triphosphate + 2 Adenosyl cobinamide + Oxidized-Flavoproteins  (cytosol)
   Genes: Muricomes_sp000509105.CDS.2378 or Muricomes_sp000509105.CDS.1374

4. Adenosyl cobinamide kinase, EC 2.7.1.156
   ATP + Adenosyl cobinamide -> ADP + H+ + Adenosyl cobinamide phosphate  (cytosol)
   Genes: Muricomes_sp000509105.CDS.2352

5. Adenosyl cobinamide phosphate guanyltransferase, EC 2.7.7.62
   GTP + Adenosyl cobinamide phosphate -> PPi + H+ + Adenosylcobinamide-GDP  (cytosol)
   Genes: Muricomes_sp000509105.CDS.2352

6. Adenosylcobalamin 5'-phosphate synthase, EC 2.7.8.26
   alpha-Ribazole + Adenosylcobinamide-GDP <-> H+ + GMP + Calomide  (cytosol)
   Genes: Muricomes_sp000509105.CDS.2364

7. rxn04413, EC 2.7.1.156
   GTP + Adenosyl cobinamide -> GDP + H+ + Adenosyl cobinamide phosphate  (cytosol)
   Genes: Muricomes_sp000509105.CDS.2352

8. adenosylcobyric acid synthase (glutamine-hydrolysing), EC 6.3.5.10
   4 H2O + 4 ATP + 4 L-Glutamine + Adenosyl cobyrinate diamide -> 4 ADP + 4 Phosphate + 4 L-Glutamate + 4 H+ + Adenosylcobyric acid  (cytosol)
   Genes: Muricomes_sp000509105.CDS.2360

9. adenosylcobyric acid:(R)-1-aminopropan-2-yl phosphate ligase, EC 6.3.1.10
   ATP + (R)-1-Aminopropan-2-yl phosphate + Adenosylcobyric acid -> ADP + Phosphate + H+ + Adenosyl cobinamide phosphate  (cytosol)
   Genes: Muricomes_sp000509105.CDS.2362

10. adenosylcobyric acid:(R)-1-aminopropan-2-ol ligase (ADP-forming), EC 6.3.1.10
   ATP + 1-Aminopropan-2-ol + Adenosylcobyric acid -> ADP + Phosphate + H+ + Adenosyl cobinamide  (cytosol)
   Genes: Muricomes_sp000509105.CDS.2362

11. S-Adenosyl-L-methionine:uroporphyrin-III C-methyltransferase, EC 1.3.1.76
   NAD + Precorrin 2 <-> NADH + 2 H+ + Sirohydrochlorin  (cytosol)
   Genes: Muricomes_sp000509105.CDS.2350

12. sirohydrochlorin cobalt-lyase, EC 4.99.1.3
   Co2+ + Sirohydrochlorin <-> 2 H+ + Cobalt-precorrin 2  (cytosol)
   Genes: Muricomes_sp000509105.CDS.2372

13. S-adenosyl-L-methionine:cobalt-factor-II C20-methyltransferase, EC 2.1.1.151
   S-Adenosyl-L-methionine + Cobalt-precorrin 2 <-> S-Adenosyl-homocysteine + H+ + Cobalt-factor III  (cytosol)
   Genes: Muricomes_sp000509105.CDS.2370

14. cobalt-precorrin-4 methyltransferase, EC 2.1.1.133
   S-Adenosyl-L-methionine + Cobalt-precorrin 4 <-> S-Adenosyl-homocysteine + H+ + Cobalt-precorrin 5  (cytosol)
   Genes: Muricomes_sp000509105.CDS.2369

15. S-adenosyl-L-methionine:cobalt-precorrin-5B (C1)-methyltransferase, EC 2.1.1.195
   S-Adenosyl-L-methionine + Cobalt-precorrin 5B <-> S-Adenosyl-homocysteine + H+ + Cobalt-precorrin 6  (cytosol)
   Genes: Muricomes_sp000509105.CDS.2371

16. precorrin-3B C17-methyltransferase, EC 2.1.1.131
   S-Adenosyl-L-methionine + Cobalt-precorrin 3 <-> S-Adenosyl-homocysteine + Cobalt-precorrin 4  (cytosol)
   Genes: Muricomes_sp000509105.CDS.2368

17. S-adenosyl-L-methionine:cobalt-precorrin-7 C5-methyltransferase, EC 2.1.1.289
   S-Adenosyl-L-methionine + Cobalt-precorrin 7 <-> S-Adenosyl-homocysteine + H+ + Cobalt-precorrin 8  (cytosol)
   Genes: Muricomes_sp000509105.CDS.2367

18. precorrin-8X methylmutase, EC 5.4.1.2, 5.4.99.60
   2 H+ + Cobalt-precorrin 8 <-> Cobyrinate  (cytosol)
   Genes: Muricomes_sp000509105.CDS.2351

19. cobyrinate:L-glutamine amido-ligase (ADP-forming), EC 6.3.5.11
   2 H2O + 2 ATP + 2 L-Glutamine + Cobyrinate -> 2 ADP + 2 Phosphate + 2 L-Glutamate + 2 H+ + Cob(II)yrinate diamide  (cytosol)
   Genes: Muricomes_sp000509105.CDS.2366

20. precorrin-6A reductase, EC 1.3.1.54
   NADPH + H+ + Cobalt-precorrin 6 <-> NADP + Cobalt-precorrin 6B  (cytosol)
   Genes: Muricomes_sp000509105.CDS.2367 and Muricomes_sp000509105.CDS.2380

21. cobalt-precorrin 5A acylhydrolase, EC 3.7.1.12
   H2O + Cobalt-precorrin 5 <-> Acetaldehyde + Cobalt-precorrin 5B  (cytosol)
   Genes: Muricomes_sp000509105.CDS.4636

22. S-Adenosyl-L-methionine:uroporphyrin-III C-methyltransferase, EC 4.99.1.4
   Fe2+ + Sirohydrochlorin -> 2 H+ + Siroheme  (cytosol)

23. L-threonine-O-3-phosphate carboxy-lyase, EC 4.1.1.81
   H+ + L-Threonine phosphate -> CO2 + (R)-1-Aminopropan-2-yl phosphate  (cytosol)
   Genes: Muricomes_sp000509105.CDS.2361

24. cob(I)alamin:NAD+ oxidoreductase, EC 1.16.1.4
   NAD + H+ + 2 Cbl <-> NADH + 2 Vitamin B12r  (cytosol)
   Genes: Muricomes_sp000509105.CDS.3085 and Muricomes_sp000509105.CDS.4247

25. ATP:cobinamide Cobeta-adenosyltransferase, EC 2.5.1.17
   ATP + H+ + Cobinamide -> Triphosphate + Adenosyl cobinamide  (cytosol)
   Genes: Muricomes_sp000509105.CDS.2378 or Muricomes_sp000509105.CDS.1374 or Muricomes_sp000509105.CDS.2378

26. ATP:cob(I)alamin Co-beta-adenosyltransferase, EC 2.5.1.17
   ATP + Cbl -> Calomide + Triphosphate  (cytosol)
   Genes: Muricomes_sp000509105.CDS.2378 or Muricomes_sp000509105.CDS.1374

27. Nicotinate-nucleotide:dimethylbenzimidazole phospho-D-ribosyltransferase, EC 2.4.2.21
   Nicotinate ribonucleotide + Dimethylbenzimidazole <-> H+ + Niacin + alpha-Ribazole 5'-phosphate  (cytosol)
   Genes: Muricomes_sp000509105.CDS.2365

28. alpha-ribazole 5-phosphate phosphatase, EC 3.1.3.73
   H2O + alpha-Ribazole 5'-phosphate -> Phosphate + alpha-Ribazole  (cytosol)
   Genes: Muricomes_sp000509105.CDS.2363

29. 5-aminolevulinate hydro-lyase (adding 5-aminolevulinate and cyclizing; porphobilinogen-forming), EC 4.2.1.24
   2 5-Aminolevulinate -> 2 H2O + H+ + Porphobilinogen  (cytosol)

30. porphobilinogen:(4-[2-carboxyethyl]-3-[carboxymethyl]pyrrol-2-yl)methyltransferase (hydrolysing), EC 2.5.1.61, 4.3.1.8
   H2O + 4 Porphobilinogen -> 4 NH3 + Hydroxymethylbilane  (cytosol)
   Genes: Muricomes_sp000509105.CDS.2359

31. Hydroxymethylbilane hydro-lyase(cyclizing), EC 4.2.1.75
   Hydroxymethylbilane <-> H2O + UroporphyrinogenIII  (cytosol)
   Genes: Muricomes_sp000509105.CDS.2358

32. Uroporphyrinogen-III carboxy-lyase, EC 4.1.1.37
   4 H+ + UroporphyrinogenIII -> 4 CO2 + CoproporphyrinogenIII  (cytosol)
   Genes: Muricomes_sp000509105.CDS.129

Genes: Muricomes_sp000509105.CDS.129, Muricomes_sp000509105.CDS.2369, Muricomes_sp000509105.CDS.2362, Muricomes_sp000509105.CDS.2359, Muricomes_sp000509105.CDS.2358, Muricomes_sp000509105.CDS.2378, Muricomes_sp000509105.CDS.1374, Muricomes_sp000509105.CDS.2350, Muricomes_sp000509105.CDS.2361, Muricomes_sp000509105.CDS.2352, Muricomes_sp000509105.CDS.2360, Muricomes_sp000509105.CDS.2351, Muricomes_sp000509105.CDS.3085, Muricomes_sp000509105.CDS.4247, Muricomes_sp000509105.CDS.4636, Muricomes_sp000509105.CDS.2372, Muricomes_sp000509105.CDS.2371, Muricomes_sp000509105.CDS.2363, Muricomes_sp000509105.CDS.2364, Muricomes_sp000509105.CDS.2366, Muricomes_sp000509105.CDS.2365, Muricomes_sp000509105.CDS.2368, Muricomes_sp000509105.CDS.2367, Muricomes_sp000509105.CDS.2380, Muricomes_sp000509105.CDS.2370